Alanine, aspartate and glutamate metabolism in Synechocystis sp. PCC 6803
Subsystem of iTM686_biofuels.sbml3 (SystemsBioinformatics/cbmpy), a genome-scale metabolic model of Synechocystis sp. PCC 6803. It holds 13 reactions and 13 genes.

reaction | equation | compartment | EC | gene rule | PMID
Asparaginyl-tRNA synthetase | ATP + L-Asparagine + tRNA(Asn) => Diphosphate + AMP + L-Asparaginyl-tRNA(Asn) | cytosol | 6.1.1.22 | sll0495 | -
aspartate 1-decarboxylase | H+ + L-Aspartate => CO2 + beta-Alanine | cytosol | 4.1.1.11 | sll0892 | -
Aspartyl-tRNA synthetase | ATP + L-Aspartate + tRNA(Asp) => Diphosphate + AMP + L-Aspartyl-tRNA(Asp) | cytosol | 6.1.1.12 | slr1720 | -
L-aspartate oxidase | L-Aspartate + H2O + O2 => Ammonium + Oxaloacetate + Hydrogen peroxide | cytosol | 1.4.3.16 | slr0631 | -
aspartate kinase, irreversible | ATP + L-Aspartate => ADP + 4-Phospho-L-aspartate | cytosol | 2.7.2.4 | slr0657 | -
aspartate-semialdehyde dehydrogenase, irreversible | H+ + NADPH + 4-Phospho-L-aspartate => NADP+ + Phosphate + L-Aspartate 4-semialdehyde | cytosol | 1.2.1.11 | slr0549 | -
L-alanine dehydrogenase | H+ + NADH + Pyruvate + Ammonium => NAD+ + H2O + L-Alanine | cytosol | 1.4.1.1 | sll1682 | -
Alanyl-tRNA synthetase | ATP + L-Alanine + tRNA(Ala) => Diphosphate + AMP + L-Alanyl-tRNA(Ala) | cytosol | 6.1.1.7 | sll0362 | -
alanine racemase | L-Alanine <=> D-Alanine | cytosol | 5.1.1.1 | slr0827 | -
D-alanine-D-alanine ligase (reversible) | ATP + 2 D-Alanine <=> ADP + H+ + Phosphate + D-Alanyl-D-alanine | cytosol | 6.3.2.4 | slr1874 | -
UDP-N-acetylmuramoyl-L-alanine synthetase | ATP + L-Alanine + UDP-N-acetylmuramate => ADP + H+ + Phosphate + UDP-N-acetylmuramoyl-L-alanine | cytosol | 6.3.2.8 | slr1423 | -
argininosuccinate synthase | ATP + L-Aspartate + L-Citrulline => H+ + Diphosphate + AMP + N(omega)-(L-Arginino)succinate | cytosol | 6.3.4.5 | slr0585 | -
argininosuccinate lyase | N(omega)-(L-Arginino)succinate <=> Fumarate + L-Arginine | cytosol | 4.3.2.1 | slr1133 | -

Genes: sll0362, sll0495, slr0827, sll0892, slr1720, slr0631, slr0657, slr1133, slr1423, slr0549, slr1874, sll1682, slr0585